One subsystem of Model Exported from COBRA Toolbox (emilpaulitz/PCM), a genome-scale metabolic model of an organism or community that the file does not name: 6 reactions and 11 genes.

- Glutamine + Chorismate → Pyruvate + Glutamate + H+, proton + Anthranilate in the chloroplast. Chorismate pyruvate-lyase (amino-accepting) (EC 4.1.3.27), encoded by (At1g24807 and At2g29690 and At3g55870 and (lcl_NC_062968.1_prot_XP_047976789.1_1849 or lcl_NC_062968.1_prot_XP_047983345.1_894)) or (lcl_NC_062968.1_prot_XP_047976789.1_1849 and At2g29690 and At3g55870 and (lcl_NC_062968.1_prot_XP_047976789.1_1849 or lcl_NC_062968.1_prot_XP_047983345.1_894)) or (At1g25220 and At2g29690 and At3g55870 and (lcl_NC_062968.1_prot_XP_047976789.1_1849 or lcl_NC_062968.1_prot_XP_047983345.1_894)) or (At1g24807 and At2g29690 and At5g05730 and (lcl_NC_062968.1_prot_XP_047976789.1_1849 or lcl_NC_062968.1_prot_XP_047983345.1_894)) or (lcl_NC_062968.1_prot_XP_047976789.1_1849 and At2g29690 and At5g05730 and (lcl_NC_062968.1_prot_XP_047976789.1_1849 or lcl_NC_062968.1_prot_XP_047983345.1_894)) or (At1g25220 and At2g29690 and At5g05730 and (lcl_NC_062968.1_prot_XP_047976789.1_1849 or lcl_NC_062968.1_prot_XP_047983345.1_894)). GPR curated from Uniprot stating that this enzyme is aheterotetramer, and a phylogenetic tree from an MSA of allgenes from KEGG associated to this reaction to find out whichof the genes not manually curated in Uniprot is an isoform ofwhich manually curated subunit.
- Indoleglycerol phosphate ⇌ 2 H+, proton + Glyceraldehyde 3-phosphate + Indole in the chloroplast. (1S,2R)-1-C-(indol-3-yl)glycerol 3-phosphate D-glyceraldehyde-3-phosphate-lyase (EC 4.2.1.20, 4.1.2.8), encoded by (At3g54640 and lcl_NC_062970.1_prot_XP_047949971.1_4204) or (At3g54640 and lcl_NC_062970.1_prot_XP_047949971.1_4204).
- 3 H+, proton + N-(5-Phospho-D-ribosyl)anthranilate → 1-(2-Carboxyphenylamino)-1-deoxy-D-ribulose 5-phosphate in the chloroplast. N-(5-Phospho-beta-D-ribosyl)anthranilate ketol-isomerase (EC 5.3.1.24), encoded by LOC125201734.
- 1-(2-Carboxyphenylamino)-1-deoxy-D-ribulose 5-phosphate → H2O, water + CO2, carbon dioxide + Indoleglycerol phosphate in the chloroplast. 1-(2-Carboxyphenylamino)-1-deoxy-D-ribulose-5-phosphate carboxy-lyase(cyclizing) (EC 4.1.1.48), encoded by LOC125201459.
- Serine + Indole → H2O, water + L-Tryptophan in the chloroplast. L-serine hydro-lyase (adding indole; L-tryptophan-forming) (EC 4.2.1.20), encoded by (At3g54640 and lcl_NC_062970.1_prot_XP_047949971.1_4204) or (At3g54640 and lcl_NC_062970.1_prot_XP_047949971.1_4204).
- Diphosphate, Pyrophosphate + N-(5-Phospho-D-ribosyl)anthranilate ⇌ Anthranilate + 5-Phosphoribosyl 1-pyrophosphate in the chloroplast. N-(5-Phospho-D-ribosyl)anthranilate:pyrophosphate phosphoribosyl-transferase (EC 2.4.2.18), no gene assigned.

Genes: At3g54640, lcl_NC_062970.1_prot_XP_047949971.1_4204, At1g24807, At2g29690, At3g55870, lcl_NC_062968.1_prot_XP_047976789.1_1849, lcl_NC_062968.1_prot_XP_047983345.1_894, At1g25220, At5g05730, LOC125201459, LOC125201734

Subsystem: MetaCyc:L-tryptophan biosynthesis